One subsystem of AGORA2 Bacteroides sp D22, a genome-scale metabolic model of Bacteroides sp D22, version 2.01: 6 reactions and 6 genes.

1. N-acetylglutamate synthase, EC 2.3.1.1
   Acetyl-CoA + L-glutamate -> N-acetyl-L-glutamate(2-) + CoA + H+  (cytosol)
   Genes: 585544.3.2955_3.peg
   MetaNetX MNXR30582

2. Acetylornithine deacetylase, reversible, EC 3.5.1.14, 3.5.1.16
   N(2)-acetyl-L-ornithine + H2O <-> Acetate + Ornithine  (cytosol)
   Genes: 585544.3.2952_8.peg
   MetaNetX MNXR30607

3. ornithine carbamoyltransferase, EC 2.1.3.3
   Carbamoyl phosphate + Ornithine <-> L-citrulline + H+ + phosphate  (cytosol)
   Genes: 585544.3.2920_22.peg
   MetaNetX MNXR51003

4. N-acetyl-g-glutamyl-phosphate reductase, EC 1.2.1.38
   2-acetamido-5-oxopentanoate + NADP+ + phosphate <-> N-acetyl-L-gamma-glutamyl phosphate(3-) + H+ + NADPH  (cytosol)
   Genes: 585544.3.962_5.peg
   MetaNetX MNXR571

5. Arginase, EC 3.5.3.1
   L-arginine + H2O -> Ornithine + Urea  (cytosol)
   Genes: 585544.3.peg.1694 or 585544.3.peg.3716
   Rhea 20572; KEGG R00551; MetaNetX MNXR95945

6. L-Glutamate 5-Semialdehyde Dehydratase (Spontaneous)
   L-Glutamate 5-semialdehyde -> 1-Pyrroline-5-carboxylate + H2O + H+  (cytosol)
   Rhea 28237; KEGG R03314; MetaNetX MNXR99897

Genes: 585544.3.2955_3.peg, 585544.3.2952_8.peg, 585544.3.962_5.peg, 585544.3.peg.1694, 585544.3.peg.3716, 585544.3.2920_22.peg

Subsystem: Urea cycle